A KEGG organism pathway
Organism: Treponema pallidum Fribourg-Blanc (Prokaryotes > Bacteria > Spirochaetota > Treponema)
Projected from a reference pathway through KEGG orthologs, so not all of it need apply to this organism.

## Reactions
Adenylyl-[sulfur-carrier protein] => Thiocarboxy-[sulfur-carrier protein]. [Enzyme]-S-sulfanylcysteine + Adenylyl-[sulfur-carrier protein] + Reduced acceptor <=> AMP + Thiocarboxy-[sulfur-carrier protein] + [Enzyme]-cysteine + Acceptor (R07461, EC 2.8.1.4). Catalysed by tRNA uracil 4-sulfurtransferase: thiI (TPFB_0559).
Thiamine => Thiamin diphosphate. ATP + Thiamine <=> AMP + Thiamin diphosphate (R00619, EC 2.7.6.2). Catalysed by thiamine pyrophosphokinase: TPFB_0518.
Thiamin diphosphate => Thiamin triphosphate. Thiamin diphosphate + ADP <=> Thiamin triphosphate + AMP (R11319, EC 2.7.4.3). Catalysed by adenylate kinase: adk (TPFB_0595).
D-Glyceraldehyde 3-phosphate + Pyruvate => 1-Deoxy-D-xylulose 5-phosphate. Pyruvate + D-Glyceraldehyde 3-phosphate <=> 1-Deoxy-D-xylulose 5-phosphate + CO2 (R05636, EC 2.2.1.7). Catalysed by 1-deoxy-D-xylulose-5-phosphate synthase: dxs (TPFB_0824).
[Enzyme]-cysteine + L-Cysteine => [Enzyme]-S-sulfanylcysteine. [Enzyme]-cysteine + L-Cysteine <=> [Enzyme]-S-sulfanylcysteine + L-Alanine (R07460, EC 2.8.1.7). Catalysed by cysteine desulfurase: nifS (TPFB_0863).

This pathway is Thiamine metabolism - Treponema pallidum Fribourg-Blanc.
KEGG pathway tpb00730
Class: Metabolism > Metabolism of cofactors and vitamins
